KBase model GCF_000009825.1: Porphyrin and chlorophyll metabolism
Organism: Shouchella clausii KSM-K16
21 reactions and 15 genes.
The model file names no subsystems; reactions are grouped by the subsystem or pathway that their identifiers have in BiGG, VMH, KEGG or MetaCyc, so a group may be only a fragment of its pathway.

reaction | equation | compartment | EC | gene rule | PMID
rxn03384_c0: Uroporphyrinogen I carboxy-lyase | 4 H+ + UroporphyrinogenI <-> 4 CO2 + CoproporphyrinogenI | cytosol | 4.1.1.37 | ABC_RS08085 | -
rxn00029_c0: 5-aminolevulinate hydro-lyase (adding 5-aminolevulinate and cyclizing; porphobilinogen-forming) | 2 5-Aminolevulinate -> 2 H2O + H+ + Porphobilinogen | cytosol | 4.2.1.24 | ABC_RS13685 | -
rxn00060_c0: porphobilinogen:(4-[2-carboxyethyl]-3-[carboxymethyl]pyrrol-2-yl)methyltransferase (hydrolysing) | H2O + 4 Porphobilinogen -> 4 NH3 + Hydroxymethylbilane | cytosol | 2.5.1.61, 4.3.1.8 | ABC_RS13695 | -
rxn02264_c0: Hydroxymethylbilane hydro-lyase(cyclizing) | Hydroxymethylbilane <-> H2O + UroporphyrinogenIII | cytosol | 4.2.1.75 | ABC_RS03255 and ABC_RS08495 and ABC_RS13690 | -
rxn02288_c0: Uroporphyrinogen-III carboxy-lyase | 4 H+ + UroporphyrinogenIII <-> 4 CO2 + CoproporphyrinogenIII | cytosol | 4.1.1.37 | ABC_RS08085 | -
rxn02303_c0: Coproporphyrinogen:oxygen oxidoreductase(decarboxylating) | O2 + 2 H+ + CoproporphyrinogenIII <-> 2 H2O + 2 CO2 + ProtoporphyrinogenIX | cytosol | 1.3.3.3 | ABC_RS08685 | -
rxn02304_c0: Protoporphyrinogen-IX:oxygen oxidoreductase | 3 O2 + 2 ProtoporphyrinogenIX <-> 6 H2O + 2 Protoporphyrin | cytosol | 1.3.3.4 | ABC_RS08095 | -
rxn00224_c0: protoheme ferro-lyase (protoporphyrin-forming) | Protoporphyrin + Fe2+ <-> Heme + 2 H+ | cytosol | 4.99.1.1 | ABC_RS08090 | -
rxn08707_c0: protoheme IX farnesyltransferase | H2O + Heme + Farnesyldiphosphate <-> PPi + H+ + hemeO | cytosol | 2.5.1.- | ABC_RS15130 | -
rxn01629_c0: (S)-4-Amino-5-oxopentanoate 4,5-aminomutase | 5-Aminolevulinate <-> L-Glutamate1-semialdehyde | cytosol | 5.4.3.8 | ABC_RS06900 and ABC_RS13680 | -
rxn06591_c0: L-glutamate-semialdehyde: NADP+ oxidoreductase(L-glutamyl-tRNA(Glu)-forming) | NADPH + H+ + L-Glutamyl-tRNA-Glu <-> NADP + L-Glutamate1-semialdehyde + tRNA-Glu | cytosol | 1.2.1.70 | ABC_RS13705 | -
rxn06937_c0: L-Glutamate:tRNA(Glu) ligase (AMP-forming) | ATP + L-Glutamate + tRNA-Glu -> PPi + AMP + H+ + L-Glutamyl-tRNA-Glu | cytosol | 6.1.1.17, 6.1.1.24 | ABC_RS00755 | -
rxn00056_c0: Fe(II):oxygen oxidoreductase | O2 + 4 H+ + 4 Fe2+ <-> 2 H2O + 4 fe3 | cytosol | 1.16.3.1 | ABC_RS07715 | -
rxn02774_c0: S-Adenosyl-L-methionine:uroporphyrin-III C-methyltransferase | NAD + Precorrin 2 -> NADH + 2 H+ + Sirohydrochlorin | cytosol | 1.3.1.76 | - | -
rxn02056_c0: S-Adenosyl-L-methionine:uroporphyrin-III C-methyltransferase | Sirohydrochlorin + Fe2+ -> 2 H+ + Siroheme | cytosol | 4.99.1.4 | - | -
rxn05029_c0: ATP:cobinamide Cobeta-adenosyltransferase | ATP + H+ + Cobinamide -> Triphosphate + Adenosyl cobinamide | cytosol | 2.5.1.17 | - | -
rxn03536_c0: Adenosyl cobinamide kinase | ATP + Adenosyl cobinamide -> ADP + H+ + Adenosyl cobinamide phosphate | cytosol | 2.7.1.156 | - | -
rxn03537_c0: Adenosyl cobinamide phosphate guanyltransferase | GTP + Adenosyl cobinamide phosphate -> PPi + H+ + Adenosylcobinamide-GDP | cytosol | 2.7.7.62 | - | -
rxn03538_c0: Adenosylcobalamin 5'-phosphate synthase | alpha-Ribazole + Adenosylcobinamide-GDP -> H+ + GMP + Calomide | cytosol | 2.7.8.26 | - | -
rxn02897_c0: Nicotinate-nucleotide:dimethylbenzimidazole phospho-D-ribosyltransferase | Nicotinate ribonucleotide + Dimethylbenzimidazole -> H+ + Niacin + alpha-Ribazole 5'-phosphate | cytosol | 2.4.2.21 | - | -
rxn03150_c0: alpha-ribazole 5-phosphate phosphatase | H2O + alpha-Ribazole 5'-phosphate -> Phosphate + alpha-Ribazole | cytosol | 3.1.3.73 | - | -

Genes: ABC_RS08085, ABC_RS13695, ABC_RS03255, ABC_RS08495, ABC_RS13690, ABC_RS00755, ABC_RS13685, ABC_RS06900, ABC_RS13680, ABC_RS15130, ABC_RS08685, ABC_RS08095, ABC_RS07715, ABC_RS13705, ABC_RS08090